Glycerophospholipid metabolism in Escherichia coli SMS-3-5 (part 2 of 2)
Subsystem of iEcSMS35_1347 (USDBioinformatics/SBML2DB), a genome-scale metabolic model of Escherichia coli SMS-3-5. It holds 248 reactions and 26 genes.
The model file names no subsystems; reactions are grouped by the subsystem or pathway that their identifiers have in BiGG, VMH, KEGG or MetaCyc, so a group may be only a fragment of its pathway.

reaction | equation | compartment | EC | gene rule | PMID
apolipoprotein N-acyltransferase (phosphatidylethanolamine, periplasm) | applipoprotein + phosphatidylethanolamine (dihexadecanoyl, n-C16:0) → 2-Acyl-sn-glycero-3-phosphoethanolamine (n-C16:0) + lipoprotein | periplasm | - | lnt and lpp | -
aldose reductase (acetol) | Acetol + H+ + NADH → (R)-Propane-1,2-diol + NAD+ | cytosol | - | gldA | -
Glycerophosphodiester phosphodiesterase (Glycerophosphocholine) | sn-Glycero-3-phosphocholine + H2O → Choline + Glycerol 3-phosphate + H+ | cytosol | 3.1.4.2, 3.1.4.46 | EcSMS35_3727 | -
Glycerophosphodiester phosphodiesterase (Glycerophosphocholine) | sn-Glycero-3-phosphocholine + H2O → Choline + Glycerol 3-phosphate + H+ | periplasm | 3.1.4.2, 3.1.4.46 | glpQ | -
Glycerophosphodiester phosphodiesterase (Glycerophosphoserine) | Glycerophosphoserine + H2O → Glycerol 3-phosphate + H+ + L-Serine | cytosol | 3.1.4.46 | EcSMS35_3727 | -
Glycerophosphodiester phosphodiesterase (Glycerophosphoserine) | Glycerophosphoserine + H2O → Glycerol 3-phosphate + H+ + L-Serine | periplasm | 3.1.4.46 | glpQ | -
Glycerophosphodiester phosphodiesterase (Glycerophosphoinositol) | sn-Glycero-3-phospho-1-inositol + H2O → Glycerol 3-phosphate + H+ + myo-Inositol | cytosol | 3.1.4.44 | EcSMS35_3727 | -
Glycerophosphodiester phosphodiesterase (Glycerophosphoinositol) | sn-Glycero-3-phospho-1-inositol + H2O → Glycerol 3-phosphate + H+ + myo-Inositol | periplasm | 3.1.4.44 | glpQ | -
Lysophospholipase L2 (2-acylglycerophosphotidate, n-C12:0) | 2-dodecanoyl-sn-glycerol 3-phosphate + H2O → Dodecanoate (n-C12:0) + Glycerol 3-phosphate + 2 H+ | cytosol | 3.1.1.5 | pldB | -
Lysophospholipase L2 (2-acylglycerophosphotidate, n-C14:0) | 2-tetradecanoyl-sn-glycerol 3-phosphate + H2O → Glycerol 3-phosphate + 2 H+ + tetradecanoate (n-C14:0) | cytosol | 3.1.1.5 | pldB | -
Lysophospholipase L2 (2-acylglycerophosphotidate, n-C14:1) | 2-tetradec-7-enoyl-sn-glycerol 3-phosphate + H2O → Glycerol 3-phosphate + 2 H+ + tetradecenoate (n-C14:1) | cytosol | 3.1.1.5 | pldB | -
Lysophospholipase L2 (2-acylglycerophosphotidate, n-C16:0) | 2-hexadecanoyl-sn-glycerol 3-phosphate + H2O → Glycerol 3-phosphate + 2 H+ + Hexadecanoate (n-C16:0) | cytosol | 3.1.1.5 | pldB | -
Lysophospholipase L2 (2-acylglycerophosphotidate, n-C16:1) | 2-hexadec-9-enoyl-sn-glycerol 3-phosphate + H2O → Glycerol 3-phosphate + 2 H+ + Hexadecenoate (n-C16:1) | cytosol | - | pldB | -
Lysophospholipase L2 (2-acylglycerophosphotidate, n-C18:0) | 2-octadecanoyl-sn-glycerol 3-phosphate + H2O → Glycerol 3-phosphate + 2 H+ + octadecanoate (n-C18:0) | cytosol | 3.1.1.5 | pldB | -
Lysophospholipase L2 (2-acylglycerophosphotidate, n-C18:1) | 2-octadec-11-enoyl-sn-glycerol 3-phosphate + H2O → Glycerol 3-phosphate + 2 H+ + octadecenoate (n-C18:1) | cytosol | - | pldB | -
Lysophospholipase L2 (2-acylglycerophosphoethanolamine, n-C12:0) | 2-Acyl-sn-glycero-3-phosphoethanolamine (n-C12:0) + H2O → Dodecanoate (n-C12:0) + sn-Glycero-3-phosphoethanolamine + H+ | cytosol | - | pldB | -
Lysophospholipase L2 (2-acylglycerophosphoethanolamine, n-C14:0) | 2-Acyl-sn-glycero-3-phosphoethanolamine (n-C14:0) + H2O → sn-Glycero-3-phosphoethanolamine + H+ + tetradecanoate (n-C14:0) | cytosol | - | pldB | -
Lysophospholipase L2 (2-acylglycerophosphoethanolamine, n-C14:1) | 2-Acyl-sn-glycero-3-phosphoethanolamine (n-C14:1) + H2O → sn-Glycero-3-phosphoethanolamine + H+ + tetradecenoate (n-C14:1) | cytosol | - | pldB | -
Lysophospholipase L2 (2-acylglycerophosphoethanolamine, n-C16:0) | 2-Acyl-sn-glycero-3-phosphoethanolamine (n-C16:0) + H2O → sn-Glycero-3-phosphoethanolamine + H+ + Hexadecanoate (n-C16:0) | cytosol | 3.1.1.5 | pldB | -
Lysophospholipase L2 (2-acylglycerophosphoethanolamine, n-C16:1) | 2-Acyl-sn-glycero-3-phosphoethanolamine (n-C16:1) + H2O → sn-Glycero-3-phosphoethanolamine + H+ + Hexadecenoate (n-C16:1) | cytosol | - | pldB | -
Lysophospholipase L2 (2-acylglycerophosphoethanolamine, n-C18:0) | 2-Acyl-sn-glycero-3-phosphoethanolamine (n-C18:0) + H2O → sn-Glycero-3-phosphoethanolamine + H+ + octadecanoate (n-C18:0) | cytosol | 3.1.1.5 | pldB | -
Lysophospholipase L2 (2-acylglycerophosphoethanolamine, n-C18:1) | 2-Acyl-sn-glycero-3-phosphoethanolamine (n-C18:1) + H2O → sn-Glycero-3-phosphoethanolamine + H+ + octadecenoate (n-C18:1) | cytosol | - | pldB | -
Lysophospholipase L2 (2-acylglycerophosphoglycerol, n-C12:0) | 2-Acyl-sn-glycero-3-phosphoglycerol (n-C12:0) + H2O → Dodecanoate (n-C12:0) + Glycerophosphoglycerol + H+ | cytosol | - | pldB | -
Lysophospholipase L2 (2-acylglycerophosphoglycerol, n-C14:0) | 2-Acyl-sn-glycero-3-phosphoglycerol (n-C14:0) + H2O → Glycerophosphoglycerol + H+ + tetradecanoate (n-C14:0) | cytosol | - | pldB | -
Lysophospholipase L2 (2-acylglycerophosphoglycerol, n-C14:1) | 2-Acyl-sn-glycero-3-phosphoglycerol (n-C14:1) + H2O → Glycerophosphoglycerol + H+ + tetradecenoate (n-C14:1) | cytosol | - | pldB | -
Lysophospholipase L2 (2-acylglycerophosphoglycerol, n-C16:0) | 2-Acyl-sn-glycero-3-phosphoglycerol (n-C16:0) + H2O → Glycerophosphoglycerol + H+ + Hexadecanoate (n-C16:0) | cytosol | - | pldB | -
Lysophospholipase L2 (2-acylglycerophosphoglycerol, n-C16:1) | 2-Acyl-sn-glycero-3-phosphoglycerol (n-C16:1) + H2O → Glycerophosphoglycerol + H+ + Hexadecenoate (n-C16:1) | cytosol | - | pldB | -
Lysophospholipase L2 (2-acylglycerophosphoglycerol, n-C18:0) | 2-Acyl-sn-glycero-3-phosphoglycerol (n-C18:0) + H2O → Glycerophosphoglycerol + H+ + octadecanoate (n-C18:0) | cytosol | - | pldB | -
Lysophospholipase L2 (2-acylglycerophosphoglycerol, n-C18:1) | 2-Acyl-sn-glycero-3-phosphoglycerol (n-C18:1) + H2O → Glycerophosphoglycerol + H+ + octadecenoate (n-C18:1) | cytosol | - | pldB | -
phosphatidylglycerol phosphate phosphatase (periplasm, n-C14:0) | H2O + Phosphatidylglycerophosphate (didodecanoyl, n-C12:0) → Phosphatidylglycerol (didodecanoyl, n-C12:0) + Phosphate | periplasm | 3.1.3.27 | pgpA or pgpB | -
cardiolipin synthase (periplasmic, n-C12:0) | 2 Phosphatidylglycerol (didodecanoyl, n-C12:0) ⇌ cardiolipin (tetradodecanoyl, n-C12:0) + Glycerol | periplasm | - | EcSMS35_0812 or cls | -
cardiolipin hydrolase (periplasm, n-C12:0) | cardiolipin (tetradodecanoyl, n-C12:0) + H2O → H+ + 1,2-didodecanoyl-sn-glycerol 3-phosphate + Phosphatidylglycerol (didodecanoyl, n-C12:0) | periplasm | - | - | -
Phosphatidate phosphatase (periplasmic, n-C12:0) | H2O + 1,2-didodecanoyl-sn-glycerol 3-phosphate → 1,2-Diacyl-sn-glycerol (didodecanoyl, n-C12:0) + Phosphate | periplasm | - | pgpB | -
Phospholipase A1 (phosphatidate, n-C12:0) (periplasm) | H2O + 1,2-didodecanoyl-sn-glycerol 3-phosphate → 2-dodecanoyl-sn-glycerol 3-phosphate + Dodecanoate (n-C12:0) | periplasm | 3.1.1.32 | pldA | -
Phospholipase A2 (phosphatidate, n-C12:0) (periplasm) | H2O + 1,2-didodecanoyl-sn-glycerol 3-phosphate → 1-dodecanoyl-sn-glycerol 3-phosphate + Dodecanoate (n-C12:0) + H+ | periplasm | 3.1.1.4 | pldA | -
Lysophospholipase L1 (2-acylglycerophosphotidate, n-C12:0) (periplasm) | 1-dodecanoyl-sn-glycerol 3-phosphate + H2O → Dodecanoate (n-C12:0) + Glycerol 3-phosphate + H+ | periplasm | 3.1.1.5 | tesA | -
Phospholipase A1 (phosphatidylglycerol, n-C12:0) (periplasm) | H2O + Phosphatidylglycerol (didodecanoyl, n-C12:0) → 2-Acyl-sn-glycero-3-phosphoglycerol (n-C12:0) + Dodecanoate (n-C12:0) + H+ | periplasm | - | pldA | -
Phospholipase A2 (phosphatidylglycerol, n-C12:0) (periplasm) | H2O + Phosphatidylglycerol (didodecanoyl, n-C12:0) → 1-Acyl-sn-glycero-3-phosphoglycerol (n-C12:0) + Dodecanoate (n-C12:0) + H+ | periplasm | - | pldA | -
Lysophospholipase L1 (2-acylglycerophosphoglycerol, n-C12:0) (periplasm) | 1-Acyl-sn-glycero-3-phosphoglycerol (n-C12:0) + H2O → Dodecanoate (n-C12:0) + Glycerophosphoglycerol + H+ | periplasm | - | tesA | -
Glycerophosphodiester phosphodiesterase (Glycerophosphoglycerol) | Glycerophosphoglycerol + H2O → Glycerol 3-phosphate + Glycerol + H+ | periplasm | 3.1.4.46 | glpQ | -
cardiolipin synthase (periplasmic, n-C14:0) | 2 Phosphatidylglycerol (ditetradecanoyl, n-C14:0) ⇌ cardiolipin (tetratetradecanoyl, n-C14:0) + Glycerol | periplasm | - | cls or EcSMS35_0812 | -
cardiolipin hydrolase (periplasm, n-C14:0) | cardiolipin (tetratetradecanoyl, n-C14:0) + H2O → H+ + 1,2-ditetradecanoyl-sn-glycerol 3-phosphate + Phosphatidylglycerol (ditetradecanoyl, n-C14:0) | periplasm | - | - | -
Phosphatidate phosphatase (periplasmic, n-C14:0) | H2O + 1,2-ditetradecanoyl-sn-glycerol 3-phosphate → 1,2-Diacyl-sn-glycerol (ditetradecanoyl, n-C14:0) + Phosphate | periplasm | - | pgpB | -
Phospholipase A1 (phosphatidate, n-C14:0) (periplasm) | H2O + 1,2-ditetradecanoyl-sn-glycerol 3-phosphate → 2-tetradecanoyl-sn-glycerol 3-phosphate + tetradecanoate (n-C14:0) | periplasm | 3.1.1.32 | pldA | -
Phospholipase A2 (phosphatidate, n-C14:0) (periplasm) | H2O + 1,2-ditetradecanoyl-sn-glycerol 3-phosphate → 1-tetradecanoyl-sn-glycerol 3-phosphate + H+ + tetradecanoate (n-C14:0) | periplasm | 3.1.1.4 | pldA | -
Lysophospholipase L1 (2-acylglycerophosphotidate, n-C14:0) (periplasm) | 1-tetradecanoyl-sn-glycerol 3-phosphate + H2O → Glycerol 3-phosphate + H+ + tetradecanoate (n-C14:0) | periplasm | 3.1.1.5 | tesA | -
Phospholipase A1 (phosphatidylglycerol, n-C14:0) (periplasm) | H2O + Phosphatidylglycerol (ditetradecanoyl, n-C14:0) → 2-Acyl-sn-glycero-3-phosphoglycerol (n-C14:0) + H+ + tetradecanoate (n-C14:0) | periplasm | - | pldA | -
Phospholipase A2 (phosphatidylglycerol, n-C14:0) (periplasm) | H2O + Phosphatidylglycerol (ditetradecanoyl, n-C14:0) → 1-Acyl-sn-glycero-3-phosphoglycerol (n-C14:0) + H+ + tetradecanoate (n-C14:0) | periplasm | - | pldA | -
Lysophospholipase L1 (2-acylglycerophosphoglycerol, n-C14:0) (periplasm) | 1-Acyl-sn-glycero-3-phosphoglycerol (n-C14:0) + H2O → Glycerophosphoglycerol + H+ + tetradecanoate (n-C14:0) | periplasm | - | tesA | -
cardiolipin synthase (periplasmic, n-C14:1) | 2 Phosphatidylglycerol (ditetradec-7-enoyl, n-C14:1) ⇌ cardiolipin (tetratetradec-7-enoyl, n-C14:1) + Glycerol | periplasm | - | EcSMS35_0812 or cls | -
cardiolipin hydrolase (periplasm, n-C14:1) | cardiolipin (tetratetradec-7-enoyl, n-C14:1) + H2O → H+ + 1,2-ditetradec-7-enoyl-sn-glycerol 3-phosphate + Phosphatidylglycerol (ditetradec-7-enoyl, n-C14:1) | periplasm | - | - | -
Phosphatidate phosphatase (periplasmic, n-C14:1) | H2O + 1,2-ditetradec-7-enoyl-sn-glycerol 3-phosphate → 1,2-Diacyl-sn-glycerol (ditetradec-7-enoyl, n-C14:1) + Phosphate | periplasm | - | pgpB | -
Phospholipase A1 (phosphatidate, n-C14:1) (periplasm) | H2O + 1,2-ditetradec-7-enoyl-sn-glycerol 3-phosphate → 2-tetradec-7-enoyl-sn-glycerol 3-phosphate + tetradecenoate (n-C14:1) | periplasm | 3.1.1.32 | pldA | -
Phospholipase A2 (phosphatidate, n-C14:1) (periplasm) | H2O + 1,2-ditetradec-7-enoyl-sn-glycerol 3-phosphate → 1-tetradec-7-enoyl-sn-glycerol 3-phosphate + H+ + tetradecenoate (n-C14:1) | periplasm | 3.1.1.4 | pldA | -
Lysophospholipase L1 (2-acylglycerophosphotidate, n-C14:1) (periplasm) | 1-tetradec-7-enoyl-sn-glycerol 3-phosphate + H2O → Glycerol 3-phosphate + H+ + tetradecenoate (n-C14:1) | periplasm | 3.1.1.5 | tesA | -
Phospholipase A1 (phosphatidylglycerol, n-C14:1) (periplasm) | H2O + Phosphatidylglycerol (ditetradec-7-enoyl, n-C14:1) → 2-Acyl-sn-glycero-3-phosphoglycerol (n-C14:1) + H+ + tetradecenoate (n-C14:1) | periplasm | - | pldA | -
Phospholipase A2 (phosphatidylglycerol, n-C14:1) (periplasm) | H2O + Phosphatidylglycerol (ditetradec-7-enoyl, n-C14:1) → 1-Acyl-sn-glycero-3-phosphoglycerol (n-C14:1) + H+ + tetradecenoate (n-C14:1) | periplasm | - | pldA | -
Lysophospholipase L1 (2-acylglycerophosphoglycerol, n-C14:1) (periplasm) | 1-Acyl-sn-glycero-3-phosphoglycerol (n-C14:1) + H2O → Glycerophosphoglycerol + H+ + tetradecenoate (n-C14:1) | periplasm | - | tesA | -
cardiolipin synthase (periplasmic, n-C16:0) | 2 Phosphatidylglycerol (dihexadecanoyl, n-C16:0) ⇌ cardiolipin (tetrahexadecanoyl, n-C16:0) + Glycerol | periplasm | - | EcSMS35_0812 or cls | -
cardiolipin hydrolase (periplasm, n-C16:0) | cardiolipin (tetrahexadecanoyl, n-C16:0) + H2O → H+ + 1,2-dihexadecanoyl-sn-glycerol 3-phosphate + Phosphatidylglycerol (dihexadecanoyl, n-C16:0) | periplasm | - | - | -
Phosphatidate phosphatase (periplasmic, n-C16:0) | H2O + 1,2-dihexadecanoyl-sn-glycerol 3-phosphate → 1,2-Diacyl-sn-glycerol (dihexadecanoyl, n-C16:0) + Phosphate | periplasm | 3.1.3.4 | pgpB | -
Phospholipase A1 (phosphatidate, n-C16:0) (periplasm) | H2O + 1,2-dihexadecanoyl-sn-glycerol 3-phosphate → 2-hexadecanoyl-sn-glycerol 3-phosphate + Hexadecanoate (n-C16:0) | periplasm | 3.1.1.32 | pldA | -
Phospholipase A2 (phosphatidate, n-C16:0) (periplasm) | H2O + 1,2-dihexadecanoyl-sn-glycerol 3-phosphate → 1-hexadecanoyl-sn-glycerol 3-phosphate + H+ + Hexadecanoate (n-C16:0) | periplasm | 3.1.1.4 | pldA | -
Lysophospholipase L1 (2-acylglycerophosphotidate, n-C16:0) (periplasm) | 1-hexadecanoyl-sn-glycerol 3-phosphate + H2O → Glycerol 3-phosphate + H+ + Hexadecanoate (n-C16:0) | periplasm | 3.1.1.5 | tesA | -
apolipoprotein N-acyltransferase (phosphatidylglycerol, periplasm) | applipoprotein + Phosphatidylglycerol (dihexadecanoyl, n-C16:0) → 2-Acyl-sn-glycero-3-phosphoglycerol (n-C16:0) + lipoprotein | periplasm | - | lnt and lpp | -
Phospholipase A1 (phosphatidylglycerol, n-C16:0) (periplasm) | H2O + Phosphatidylglycerol (dihexadecanoyl, n-C16:0) → 2-Acyl-sn-glycero-3-phosphoglycerol (n-C16:0) + H+ + Hexadecanoate (n-C16:0) | periplasm | - | pldA | -
Phospholipase A2 (phosphatidylglycerol, n-C16:0) (periplasm) | H2O + Phosphatidylglycerol (dihexadecanoyl, n-C16:0) → 1-Acyl-sn-glycero-3-phosphoglycerol (n-C16:0) + H+ + Hexadecanoate (n-C16:0) | periplasm | - | pldA | -
Lysophospholipase L1 (2-acylglycerophosphoglycerol, n-C16:0) (periplasm) | 1-Acyl-sn-glycero-3-phosphoglycerol (n-C16:0) + H2O → Glycerophosphoglycerol + H+ + Hexadecanoate (n-C16:0) | periplasm | - | tesA | -
cardiolipin synthase (periplasmic, n-C16:1) | 2 Phosphatidylglycerol (dihexadec-9-enoyl, n-C16:1) ⇌ cardiolipin (tetrahexadec-9-enoyl, n-C16:1) + Glycerol | periplasm | - | cls or EcSMS35_0812 | -
cardiolipin hydrolase (periplasm, n-C16:1) | cardiolipin (tetrahexadec-9-enoyl, n-C16:1) + H2O → H+ + 1,2-dihexadec-9-enoyl-sn-glycerol 3-phosphate + Phosphatidylglycerol (dihexadec-9-enoyl, n-C16:1) | periplasm | - | - | -
Phosphatidate phosphatase (periplasmic, n-C16:1) | H2O + 1,2-dihexadec-9-enoyl-sn-glycerol 3-phosphate → 1,2-Diacyl-sn-glycerol (dihexadec-9-enoyl, n-C16:1) + Phosphate | periplasm | - | pgpB | -
Phospholipase A1 (phosphatidate, n-C16:1) (periplasm) | H2O + 1,2-dihexadec-9-enoyl-sn-glycerol 3-phosphate → 2-hexadec-9-enoyl-sn-glycerol 3-phosphate + Hexadecenoate (n-C16:1) | periplasm | - | pldA | -
Phospholipase A2 (phosphatidate, n-C16:1) (periplasm) | H2O + 1,2-dihexadec-9-enoyl-sn-glycerol 3-phosphate → 1-hexadec-9-enoyl-sn-glycerol 3-phosphate + H+ + Hexadecenoate (n-C16:1) | periplasm | - | pldA | -
Lysophospholipase L1 (2-acylglycerophosphotidate, n-C16:1) (periplasm) | 1-hexadec-9-enoyl-sn-glycerol 3-phosphate + H2O → Glycerol 3-phosphate + H+ + Hexadecenoate (n-C16:1) | periplasm | - | tesA | -
Phospholipase A1 (phosphatidylglycerol, n-C16:1) (periplasm) | H2O + Phosphatidylglycerol (dihexadec-9-enoyl, n-C16:1) → 2-Acyl-sn-glycero-3-phosphoglycerol (n-C16:1) + H+ + Hexadecenoate (n-C16:1) | periplasm | - | pldA | -
Phospholipase A2 (phosphatidylglycerol, n-C16:1) (periplasm) | H2O + Phosphatidylglycerol (dihexadec-9-enoyl, n-C16:1) → 1-Acyl-sn-glycero-3-phosphoglycerol (n-C16:1) + H+ + Hexadecenoate (n-C16:1) | periplasm | - | pldA | -
Lysophospholipase L1 (2-acylglycerophosphoglycerol, n-C16:1) (periplasm) | 1-Acyl-sn-glycero-3-phosphoglycerol (n-C16:1) + H2O → Glycerophosphoglycerol + H+ + Hexadecenoate (n-C16:1) | periplasm | - | tesA | -
cardiolipin synthase (periplasmic, n-C18:0) | 2 Phosphatidylglycerol (dioctadecanoyl, n-C18:0) ⇌ cardiolipin (tetraoctadecanoyl, n-C18:0) + Glycerol | periplasm | - | EcSMS35_0812 or cls | -
cardiolipin hydrolase (periplasm, n-C18:0) | cardiolipin (tetraoctadecanoyl, n-C18:0) + H2O → H+ + 1,2-dioctadecanoyl-sn-glycerol 3-phosphate + Phosphatidylglycerol (dioctadecanoyl, n-C18:0) | periplasm | - | - | -
Phosphatidate phosphatase (periplasmic, n-C18:0) | H2O + 1,2-dioctadecanoyl-sn-glycerol 3-phosphate → 1,2-Diacyl-sn-glycerol (dioctadecanoyl, n-C18:0) + Phosphate | periplasm | - | pgpB | -
Phospholipase A1 (phosphatidate, n-C18:0) (periplasm) | H2O + 1,2-dioctadecanoyl-sn-glycerol 3-phosphate → 2-octadecanoyl-sn-glycerol 3-phosphate + octadecanoate (n-C18:0) | periplasm | 3.1.1.32 | pldA | -
Phospholipase A2 (phosphatidate, n-C18:0) (periplasm) | H2O + 1,2-dioctadecanoyl-sn-glycerol 3-phosphate → 1-octadecanoyl-sn-glycerol 3-phosphate + H+ + octadecanoate (n-C18:0) | periplasm | 3.1.1.4 | pldA | -
Lysophospholipase L1 (2-acylglycerophosphotidate, n-C18:0) (periplasm) | 1-octadecanoyl-sn-glycerol 3-phosphate + H2O → Glycerol 3-phosphate + H+ + octadecanoate (n-C18:0) | periplasm | 3.1.1.5 | tesA | -
Phospholipase A1 (phosphatidylglycerol, n-C18:0) (periplasm) | H2O + Phosphatidylglycerol (dioctadecanoyl, n-C18:0) → 2-Acyl-sn-glycero-3-phosphoglycerol (n-C18:0) + H+ + octadecanoate (n-C18:0) | periplasm | - | pldA | -
Phospholipase A2 (phosphatidylglycerol, n-C18:0) (periplasm) | H2O + Phosphatidylglycerol (dioctadecanoyl, n-C18:0) → 1-Acyl-sn-glycero-3-phosphoglycerol (n-C18:0) + H+ + octadecanoate (n-C18:0) | periplasm | - | pldA | -
Lysophospholipase L1 (2-acylglycerophosphoglycerol, n-C18:0) (periplasm) | 1-Acyl-sn-glycero-3-phosphoglycerol (n-C18:0) + H2O → Glycerophosphoglycerol + H+ + octadecanoate (n-C18:0) | periplasm | - | tesA | -
cardiolipin synthase (periplasmic, n-C18:1) | 2 Phosphatidylglycerol (dioctadec-11-enoyl, n-C18:1) ⇌ cardiolipin (tetraoctadec-11-enoyl, n-C18:1) + Glycerol | periplasm | - | EcSMS35_0812 or cls | -
cardiolipin hydrolase (periplasm, n-C18:1) | cardiolipin (tetraoctadec-11-enoyl, n-C18:1) + H2O → H+ + 1,2-dioctadec-11-enoyl-sn-glycerol 3-phosphate + Phosphatidylglycerol (dioctadec-11-enoyl, n-C18:1) | periplasm | - | - | -
Phosphatidate phosphatase (periplasmic, n-C18:1) | H2O + 1,2-dioctadec-11-enoyl-sn-glycerol 3-phosphate → 1,2-Diacyl-sn-glycerol (dioctadec-11-enoyl, n-C18:1) + Phosphate | periplasm | - | pgpB | -
Phospholipase A1 (phosphatidate, n-C18:1) (periplasm) | H2O + 1,2-dioctadec-11-enoyl-sn-glycerol 3-phosphate → 2-octadec-11-enoyl-sn-glycerol 3-phosphate + octadecenoate (n-C18:1) | periplasm | - | pldA | -
Phospholipase A2 (phosphatidate, n-C18:1) (periplasm) | H2O + 1,2-dioctadec-11-enoyl-sn-glycerol 3-phosphate → 1-octadec-11-enoyl-sn-glycerol 3-phosphate + H+ + octadecenoate (n-C18:1) | periplasm | - | pldA | -
Lysophospholipase L1 (2-acylglycerophosphotidate, n-C18:1) (periplasm) | 1-octadec-11-enoyl-sn-glycerol 3-phosphate + H2O → Glycerol 3-phosphate + H+ + octadecenoate (n-C18:1) | periplasm | - | tesA | -
Phospholipase A1 (phosphatidylglycerol, n-C18:1) (periplasm) | H2O + Phosphatidylglycerol (dioctadec-11-enoyl, n-C18:1) → 2-Acyl-sn-glycero-3-phosphoglycerol (n-C18:1) + H+ + octadecenoate (n-C18:1) | periplasm | - | pldA | -
Phospholipase A2 (phosphatidylglycerol, n-C18:1) (periplasm) | H2O + Phosphatidylglycerol (dioctadec-11-enoyl, n-C18:1) → 1-Acyl-sn-glycero-3-phosphoglycerol (n-C18:1) + H+ + octadecenoate (n-C18:1) | periplasm | - | pldA | -
Lysophospholipase L1 (2-acylglycerophosphoglycerol, n-C18:1) (periplasm) | 1-Acyl-sn-glycero-3-phosphoglycerol (n-C18:1) + H2O → Glycerophosphoglycerol + H+ + octadecenoate (n-C18:1) | periplasm | - | tesA | -
phosphatidylglycerol phosphate phosphatase (periplasm, n-C14:0) | H2O + Phosphatidylglycerophosphate (ditetradecanoyl, n-C14:0) → Phosphatidylglycerol (ditetradecanoyl, n-C14:0) + Phosphate | periplasm | - | pgpA or pgpB | -
phosphatidylglycerol phosphate phosphatase (periplasm, n-C14:1) | H2O + Phosphatidylglycerophosphate (ditetradec-7-enoyl, n-C14:1) → Phosphatidylglycerol (ditetradec-7-enoyl, n-C14:1) + Phosphate | periplasm | - | pgpA or pgpB | -
phosphatidylglycerol phosphate phosphatase (periplasm, n-C16:0) | H2O + Phosphatidylglycerophosphate (dihexadecanoyl, n-C16:0) → Phosphatidylglycerol (dihexadecanoyl, n-C16:0) + Phosphate | periplasm | 3.1.3.27 | pgpA or pgpB | -
phosphatidylglycerol phosphate phosphatase (periplasm, n-C16:1) | H2O + Phosphatidylglycerophosphate (dihexadec-9-enoyl, n-C16:1) → Phosphatidylglycerol (dihexadec-9-enoyl, n-C16:1) + Phosphate | periplasm | 3.1.3.27 | pgpA or pgpB | -
phosphatidylglycerol phosphate phosphatase (periplasm, n-C18:0) | H2O + Phosphatidylglycerophosphate (dioctadecanoyl, n-C18:0) → Phosphatidylglycerol (dioctadecanoyl, n-C18:0) + Phosphate | periplasm | 3.1.3.27 | pgpA or pgpB | -
phosphatidylglycerol phosphate phosphatase (periplasm, n-C18:1) | H2O + Phosphatidylglycerophosphate (dioctadec-11-enoyl, n-C18:1) → Phosphatidylglycerol (dioctadec-11-enoyl, n-C18:1) + Phosphate | periplasm | 3.1.3.27 | pgpA or pgpB | -
Phospholipase A1 (phosphatidylethanolamine, n-C12:0) (periplasm) | H2O + phosphatidylethanolamine (didodecanoyl, n-C12:0) → 2-Acyl-sn-glycero-3-phosphoethanolamine (n-C12:0) + Dodecanoate (n-C12:0) + H+ | periplasm | - | pldA | -
Phospholipase A1 (phosphatidylethanolamine, n-C14:0) (periplasm) | H2O + phosphatidylethanolamine (ditetradecanoyl, n-C14:0) → 2-Acyl-sn-glycero-3-phosphoethanolamine (n-C14:0) + H+ + tetradecanoate (n-C14:0) | periplasm | - | pldA | -
Phospholipase A1 (phosphatidylethanolamine, n-C14:1) (periplasm) | H2O + phosphatidylethanolamine (ditetradec-7-enoyl, n-C14:1) → 2-Acyl-sn-glycero-3-phosphoethanolamine (n-C14:1) + H+ + tetradecenoate (n-C14:1) | periplasm | - | pldA | -
Phospholipase A1 (phosphatidylethanolamine, n-C16:0) (periplasm) | H2O + phosphatidylethanolamine (dihexadecanoyl, n-C16:0) → 2-Acyl-sn-glycero-3-phosphoethanolamine (n-C16:0) + H+ + Hexadecanoate (n-C16:0) | periplasm | 3.1.1.32 | pldA | -
Phospholipase A1 (phosphatidylethanolamine, n-C16:1) (periplasm) | H2O + phosphatidylethanolamine (dihexadec-9enoyl, n-C16:1) → 2-Acyl-sn-glycero-3-phosphoethanolamine (n-C16:1) + H+ + Hexadecenoate (n-C16:1) | periplasm | - | pldA | -
Phospholipase A1 (phosphatidylethanolamine, n-C18:0) (periplasm) | H2O + phosphatidylethanolamine (dioctadecanoyl, n-C18:0) → 2-Acyl-sn-glycero-3-phosphoethanolamine (n-C18:0) + H+ + octadecanoate (n-C18:0) | periplasm | 3.1.1.32 | pldA | -
Phospholipase A1 (phosphatidylethanolamine, n-C18:1) (periplasm) | H2O + phosphatidylethanolamine (dioctadec-11-enoyl, n-C18:1) → 2-Acyl-sn-glycero-3-phosphoethanolamine (n-C18:1) + H+ + octadecenoate (n-C18:1) | periplasm | - | pldA | -
Phospholipase A2 (phosphatidylethanolamine, n-C12:0) (periplasm) | H2O + phosphatidylethanolamine (didodecanoyl, n-C12:0) → 1-Acyl-sn-glycero-3-phosphoethanolamine (n-C12:0) + Dodecanoate (n-C12:0) + H+ | periplasm | - | pldA | -
Lysophospholipase L1 (2-acylglycerophosphoethanolamine, n-C12:0) (periplasm) | 1-Acyl-sn-glycero-3-phosphoethanolamine (n-C12:0) + H2O → Dodecanoate (n-C12:0) + sn-Glycero-3-phosphoethanolamine + H+ | periplasm | - | tesA | -
Glycerophosphodiester phosphodiesterase (Glycerophosphoethanolamine) | sn-Glycero-3-phosphoethanolamine + H2O → Ethanolamine + Glycerol 3-phosphate + H+ | periplasm | 3.1.4.2, 3.1.4.46 | glpQ | -
Phospholipase A2 (phosphatidylethanolamine, n-C14:0) (periplasm) | H2O + phosphatidylethanolamine (ditetradecanoyl, n-C14:0) → 1-Acyl-sn-glycero-3-phosphoethanolamine (n-C14:0) + H+ + tetradecanoate (n-C14:0) | periplasm | - | pldA | -
Lysophospholipase L1 (2-acylglycerophosphoethanolamine, n-C14:0) (periplasm) | 1-Acyl-sn-glycero-3-phosphoethanolamine (n-C14:0) + H2O → sn-Glycero-3-phosphoethanolamine + H+ + tetradecanoate (n-C14:0) | periplasm | - | tesA | -
Phospholipase A2 (phosphatidylethanolamine, n-C14:1) (periplasm) | H2O + phosphatidylethanolamine (ditetradec-7-enoyl, n-C14:1) → 1-Acyl-sn-glycero-3-phosphoethanolamine (n-C14:1) + H+ + tetradecenoate (n-C14:1) | periplasm | - | pldA | -
Lysophospholipase L1 (2-acylglycerophosphoethanolamine, n-C14:1) (periplasm) | 1-Acyl-sn-glycero-3-phosphoethanolamine (n-C14:1) + H2O → sn-Glycero-3-phosphoethanolamine + H+ + tetradecenoate (n-C14:1) | periplasm | - | tesA | -
Phospholipase A2 (phosphatidylethanolamine, n-C16:0) (periplasm) | H2O + phosphatidylethanolamine (dihexadecanoyl, n-C16:0) → 1-Acyl-sn-glycero-3-phosphoethanolamine (n-C16:0) + H+ + Hexadecanoate (n-C16:0) | periplasm | - | pldA | -
Lysophospholipase L1 (2-acylglycerophosphoethanolamine, n-C16:0) (periplasm) | 1-Acyl-sn-glycero-3-phosphoethanolamine (n-C16:0) + H2O → sn-Glycero-3-phosphoethanolamine + H+ + Hexadecanoate (n-C16:0) | periplasm | - | tesA | -
Phospholipase A2 (phosphatidylethanolamine, n-C16:1) (periplasm) | H2O + phosphatidylethanolamine (dihexadec-9enoyl, n-C16:1) → 1-Acyl-sn-glycero-3-phosphoethanolamine (n-C16:1) + H+ + Hexadecenoate (n-C16:1) | periplasm | - | pldA | -
Lysophospholipase L1 (2-acylglycerophosphoethanolamine, n-C16:1) (periplasm) | 1-Acyl-sn-glycero-3-phosphoethanolamine (n-C16:1) + H2O → sn-Glycero-3-phosphoethanolamine + H+ + Hexadecenoate (n-C16:1) | periplasm | - | tesA | -
Phospholipase A2 (phosphatidylethanolamine, n-C18:0) (periplasm) | H2O + phosphatidylethanolamine (dioctadecanoyl, n-C18:0) → 1-Acyl-sn-glycero-3-phosphoethanolamine (n-C18:0) + H+ + octadecanoate (n-C18:0) | periplasm | - | pldA | -
Lysophospholipase L1 (2-acylglycerophosphoethanolamine, n-C18:0) (periplasm) | 1-Acyl-sn-glycero-3-phosphoethanolamine (n-C18:0) + H2O → sn-Glycero-3-phosphoethanolamine + H+ + octadecanoate (n-C18:0) | periplasm | - | tesA | -
Phospholipase A2 (phosphatidylethanolamine, n-C18:1) (periplasm) | H2O + phosphatidylethanolamine (dioctadec-11-enoyl, n-C18:1) → 1-Acyl-sn-glycero-3-phosphoethanolamine (n-C18:1) + H+ + octadecenoate (n-C18:1) | periplasm | - | pldA | -
Lysophospholipase L1 (2-acylglycerophosphoethanolamine, n-C18:1) (periplasm) | 1-Acyl-sn-glycero-3-phosphoethanolamine (n-C18:1) + H2O → sn-Glycero-3-phosphoethanolamine + H+ + octadecenoate (n-C18:1) | periplasm | - | tesA | -